One subsystem of lane122s000535_bin.1.p (franciscozorrilla/soil_auxo), a genome-scale metabolic model of an organism or community that the file does not name: 14 reactions and 5 genes.
The model file names no subsystems; reactions are grouped by the subsystem or pathway that their identifiers have in BiGG, VMH, KEGG or MetaCyc, so a group may be only a fragment of its pathway.

- L-Aspartate + GTP + IMP → N6-(1,2-Dicarboxyethyl)-AMP + GDP + 2 H+ + Phosphate in the cytosol. Adenylosuccinate synthase (EC 6.3.4.4), no gene assigned. Rhea 15753, 15754; KEGG R01135; MetaNetX MNXR95495.
- N6-(1,2-Dicarboxyethyl)-AMP ⇌ AMP + Fumarate in the cytosol. Adenylsuccinate lyase (EC 4.3.2.2), encoded by NODE_4_length_322601_cov_160_998493_195. Rhea 16853, 16854; KEGG R01083; MetaNetX MNXR95493.
- (S)-2-[5-Amino-1-(5-phospho-D-ribosyl)imidazole-4-carboxamido]succinate ⇌ 5-Amino-1-(5-Phospho-D-ribosyl)imidazole-4-carboxamide + Fumarate in the cytosol. Adenylosuccinate lyase (EC 4.3.2.2), encoded by NODE_4_length_322601_cov_160_998493_195. Rhea 23920, 23921; KEGG R04559; MetaNetX MNXR108966.
- 10-Formyltetrahydrofolate + 5-Amino-1-(5-Phospho-D-ribosyl)imidazole-4-carboxamide ⇌ 5-Formamido-1-(5-phospho-D-ribosyl)imidazole-4-carboxamide + 5,6,7,8-Tetrahydrofolate in the cytosol. Phosphoribosylaminoimidazolecarboxamide formyltransferase (EC 2.1.2.3), no gene assigned. Rhea 22192, 22193; KEGG R04560; MetaNetX MNXR95639.
- H2O + IMP ⇌ 5-Formamido-1-(5-phospho-D-ribosyl)imidazole-4-carboxamide in the cytosol. IMP cyclohydrolase (EC 2.1.2.3, 3.5.4.10), no gene assigned. Rhea 18445, 18446; KEGG R01127; MetaNetX MNXR100783.
- L-Glutamine + H2O + 5-Phospho-alpha-D-ribose 1-diphosphate → L-Glutamate + Diphosphate + 5-Phospho-beta-D-ribosylamine in the cytosol. Glutamine phosphoribosyldiphosphate amidotransferase (EC 2.4.2.14), encoded by NODE_19_length_66816_cov_163_165316_28. Rhea 14905, 14906; KEGG R01072; MetaNetX MNXR100287.
- ATP + Glycine + 5-Phospho-beta-D-ribosylamine ⇌ ADP + N1-(5-Phospho-D-ribosyl)glycinamide + H+ + Phosphate in the cytosol. Phosphoribosylglycinamide synthase (EC 6.3.4.13), no gene assigned. KEGG R04144; MetaNetX MNXR103139.
- ATP + Formate + N1-(5-Phospho-D-ribosyl)glycinamide → ADP + N2-Formyl-N1-(5-phospho-D-ribosyl)glycinamide + H+ + Phosphate in the cytosol. GAR transformylase-T (EC 2.1.2.-), no gene assigned. Rhea 24829, 24830; KEGG R06974; MetaNetX MNXR100042.
- H2O + IMP + Nicotinamide adenine dinucleotide → H+ + Nicotinamide adenine dinucleotide - reduced + Xanthosine 5'-phosphate in the cytosol. IMP dehydrogenase (EC 1.1.1.205), encoded by NODE_3_length_388158_cov_155_251432_144. Rhea 11708, 11709; KEGG R01130; MetaNetX MNXR100830.
- ATP + Ammonium + Xanthosine 5'-phosphate → AMP + GMP + 2 H+ + Diphosphate in the cytosol. GMP synthase (EC 6.3.5.2), encoded by NODE_14_length_87805_cov_157_870247_59. Rhea 18301, 18302; KEGG R01230; MetaNetX MNXR100383.
- DATP + GMP ⇌ DADP + GDP in the cytosol. Guanylate kinase  GMPdATP (EC 2.7.4.8), no gene assigned. MetaNetX MNXR100145.
- ATP + L-Glutamine + H2O + Xanthosine 5'-phosphate → AMP + L-Glutamate + GMP + 2 H+ + Diphosphate in the cytosol. GMP synthase (EC 6.3.5.2), encoded by NODE_14_length_87805_cov_157_870247_59 or NODE_9_length_171727_cov_142_625313_164. Rhea 11680, 11681; KEGG R01231; MetaNetX MNXR100384.
- 5-amino-1-(5-phospho-D-ribosyl)imidazole-4-carboxylate + L-Aspartate + ATP → (S)-2-[5-Amino-1-(5-phospho-D-ribosyl)imidazole-4-carboxamido]succinate + ADP + H+ + Phosphate in the cytosol. Phosphoribosylaminoimidazolesuccinocarboxamide synthase (EC 6.3.2.6), no gene assigned. Rhea 22628, 22629; KEGG R04591; MetaNetX MNXR108987.
- Alpha-D-Ribose 5-phosphate + Uracil ⇌ H2O + Pseudouridine 5 phosphate in the cytosol. YUMP synthetase, no gene assigned. MetaNetX MNXR103310.

Subsystem: Purine and Pyrimidine Biosynthesis